LPL_RA7 (Devlin-Moyer/macaw): Entner-Doudoroff pathway II (non-phosphorylative)
Organism: Lactiplantibacillus plantarum WCFS1
3 reactions and 4 genes.

reaction | equation | compartment | EC | gene rule | PMID
GKI-RXN: glycerate 2-kinase | ATP + D-glycerate => 2-phospho-D-glycerate + ADP + H+ | system | 2.7.1.165 | lp_3266 | -
2PGADEHYDRAT-RXN: enolase;phosphoglycerate enolase;phosphopyruvate hydratase | 2-phospho-D-glycerate <=> phosphoenolpyruvate + H2O | system | 4.2.1.11 | lp_0792 or lp_1920 | -
PEPDEPHOS-RXN: pyruvate kinase | ADP + phosphoenolpyruvate + H+ => ATP + pyruvate | system | 2.7.1.40 | lp_1897 | -

Genes: lp_3266, lp_0792, lp_1920, lp_1897